Pathway: Cyanoamino acid metabolism - Sphingomonas sp. NIC1
KEGG pathway snj00460
Organism: Sphingomonas sp. NIC1 (Prokaryotes > Bacteria > Alphaproteobacteria > Sphingomonas)
The steps and any description are KEGG's general ones. This genome's genes are matched to them by orthology.
Class: Metabolism > Metabolism of other amino acids

## Reactions
* L-Asparagine => L-Aspartate. L-Asparagine + H2O <=> L-Aspartate + Ammonia (R00485, EC 3.5.1.1). Catalysed by L-asparaginase / beta-aspartyl-peptidase: A7E77_08095.
* 3-Cyano-L-alanine => gamma-Glutamyl-beta-cyanoalanine. 3-Cyano-L-alanine + L-Glutamate <=> gamma-Glutamyl-beta-cyanoalanine + H2O (R03970, EC 2.3.2.2). Catalysed by gamma-glutamyltranspeptidase / glutathione hydrolase: A7E77_04335, A7E77_13110.
* 3-Aminopropiononitrile => gamma-Glutamyl-beta-aminopropiononitrile. 3-Aminopropiononitrile + L-Glutamate <=> gamma-Glutamyl-beta-aminopropiononitrile + H2O (R03971, EC 2.3.2.2). Catalysed by gamma-glutamyltranspeptidase / glutathione hydrolase: A7E77_04335, A7E77_13110.
* Dhurrin => (S)-4-Hydroxymandelonitrile. Dhurrin + H2O <=> (S)-4-Hydroxymandelonitrile + beta-D-Glucose (R10035, EC 3.2.1.21). Catalysed by beta-glucosidase: A7E77_04255, A7E77_04290, A7E77_11720, A7E77_11850.
* Glycine <=> L-Serine. 5,10-Methylenetetrahydrofolate + Glycine + H2O <=> Tetrahydrofolate + L-Serine (R00945, EC 2.1.2.1). Catalysed by glycine hydroxymethyltransferase: glyA (A7E77_00800), glyA (A7E77_08615).
* Prunasin => Mandelonitrile. Prunasin + H2O <=> Mandelonitrile + D-Glucose (R02558, EC 3.2.1.21). Catalysed by beta-glucosidase: A7E77_04255, A7E77_04290, A7E77_11720, A7E77_11850.
* Amygdalin => Prunasin. Prunasin + D-Glucose <=> Amygdalin + H2O (R02985, EC 3.2.1.21). Catalysed by beta-glucosidase: A7E77_04255, A7E77_04290, A7E77_11720, A7E77_11850.
* Lotaustralin => (2R)-2-Hydroxy-2-methylbutanenitrile. Lotaustralin + H2O <=> (2R)-2-Hydroxy-2-methylbutanenitrile + beta-D-Glucose (R10039, EC 3.2.1.21). Catalysed by beta-glucosidase: A7E77_04255, A7E77_04290, A7E77_11720, A7E77_11850.
* Linamarin => Acetone cyanohydrin. Linamarin + H2O <=> Acetone cyanohydrin + beta-D-Glucose (R10040, EC 3.2.1.21). Catalysed by beta-glucosidase: A7E77_04255, A7E77_04290, A7E77_11720, A7E77_11850.
